One subsystem of 17522 (SBRG/Pseudomonas_putida_GEMs), a genome-scale metabolic model of an organism or community that the file does not name: 3 reactions and 5 genes.
The model file names no subsystems; reactions are grouped by the subsystem or pathway that their identifiers have in BiGG, VMH, KEGG or MetaCyc, so a group may be only a fragment of its pathway.

1. dehydrogluconokinase, EC 2.7.1.13
   2-Dehydro-D-gluconate + ATP + 2 H+ -> 6-Phospho-2-dehydro-D-gluconate + ADP  (cytosol)
   Genes: PP_3378

2. phosphogluconate 2 dehydrogenase, EC 1.1.1.43
   6-Phospho-2-dehydro-D-gluconate + Nicotinamide adenine dinucleotide phosphate - reduced <-> 6-Phospho-D-gluconate + 2 H+ + Nicotinamide adenine dinucleotide phosphate  (cytosol)
   Genes: PP_3376

3. gluconate 2 dehydrogenase periplasm
   D-Gluconate [compartment p] + Ubiquinone-8 [cytosol] <-> 2-Dehydro-D-gluconate [compartment p] + Ubiquinol-8 [cytosol]
   Genes: PP_3382 and PP_3383 and PP_3384

Genes: PP_3378, PP_3382, PP_3383, PP_3384, PP_3376

Subsystem: Glycolysis